283166.5 (emmamglass/PATHGENN): Amino sugar and nucleotide sugar metabolism
Organism: Bartonella henselae str. Houston-1
7 reactions and 8 genes.
The model file names no subsystems; reactions are grouped by the subsystem or pathway that their identifiers have in BiGG, VMH, KEGG or MetaCyc, so a group may be only a fragment of its pathway.
Identifiers like barr:Bra60_002510 are KEGG genes, often of other species, which seem to stand in for this genome's matching genes.

1. chitobiose N-acetylglucosaminohydrolase, EC 3.2.1.52
   Chitobiose + H2O <-> 2 N-Acetyl-beta-D-glucosamine  (cytosol)
   Genes: barr:Bra60_002510 or barw:BWD162_003670 or bara:BA1379B_002370

2. Phosphoglucosamine Mutase, EC 5.4.2.10
   D-Glucosamine phosphate <-> D-Glucosamine1-phosphate  (cytosol)
   Genes: bhe:BH14740

3. Glucosamine-1-Phosphate N-Acetyltransferase, EC 2.3.1.157
   Acetyl-CoA + D-Glucosamine1-phosphate -> CoA + H+ + N-Acetyl-D-glucosamine1-phosphate  (cytosol)
   Genes: bhe:BH09930

4. Udp-N-Acetylglucosamine Diphosphorylase, EC 2.7.7.23
   N-Acetyl-D-glucosamine1-phosphate + UTP <-> UDP-N-acetylglucosamine + PPi  (cytosol)
   Genes: bhe:BH09930

5. Phosphoenolpyruvate:Udp-N-Acetyl-D-Glucosamine 1-Carboxyvinyl-Transferase, EC 2.5.1.7
   UDP-N-acetylglucosamine + Phosphoenolpyruvate -> UDP-N-acetylglucosamine enolpyruvate + Phosphate  (cytosol)
   Genes: bhe:BH14420 or mpli:E1742_16830

6. UDP-N-acetylmuramate:NADP+ oxidoreductase, EC 1.1.1.158, 1.3.1.98
   UDP-MurNAc + NADP <-> NADPH + H+ + UDP-N-acetylglucosamine enolpyruvate  (cytosol)
   Genes: bhn:PRJBM_01084

7. UDP-N-acetylmuramate:NADP+ oxidoreductase, EC 1.1.1.158, 1.3.1.98
   UDP-MurNAc + NAD <-> NADH + H+ + UDP-N-acetylglucosamine enolpyruvate  (cytosol)
   Genes: bhn:PRJBM_01084

Genes: barr:Bra60_002510, barw:BWD162_003670, bara:BA1379B_002370, bhe:BH14740, bhe:BH09930, bhe:BH14420, mpli:E1742_16830, bhn:PRJBM_01084